Brevundimonas-naejangsanensis (paromita98/RECONSTRUCTION-OF-GENOME-SCALE-METABOLIC-MODEL): ubiquinol-7 biosynthesis (prokaryotic)
Organism: Brevundimonas naejangsanensis
12 reactions and 2 genes.

reaction | equation | compartment | EC | gene rule | PMID
rxn03391 | S-Adenosyl-L-methionine + 2-Hexaprenyl-6-methoxy-1,4-benzoquinone => H+ + S-Adenosyl-homocysteine + 2-Hexaprenyl-3-methyl-6-methoxy-1,4-benzoquinone | cytosol | 2.1.1.201 | NZ_CP032707_1_789288_788560 | -
S-adenosyl-L-methionine:3-(all-trans-octaprenyl)benzene-1,2-diol 2-O-methyltransferase | S-Adenosyl-L-methionine + 2-Octaprenyl-6-hydroxyphenol <=> H+ + S-Adenosyl-homocysteine + 2-Octaprenyl-6-methoxyphenol | cytosol | 2.1.1.222 | NZ_CP032707_1_1371001_1370282 | -
S-adenosyl-L-methionine:2-nonaprenyl-3-methyl-5-hydroxy-6-methoxy-1,4-benzoquinone 3-O-methyltransferase | S-Adenosyl-L-methionine + 3-Demethylubiquinone-9 <=> S-Adenosyl-homocysteine + Ubiquinone-9 | cytosol | 2.1.1.64 | NZ_CP032707_1_1371001_1370282 | -
5-demethylubiquinone-8 methyltransferase | S-Adenosyl-L-methionine + 2-Octaprenyl-3-methyl-5-hydroxy-6-methoxy-1,4-benzoquinol <=> H+ + S-Adenosyl-homocysteine + Ubiquinol-8 | cytosol | 2.1.1.64 | NZ_CP032707_1_1371001_1370282 | -
3-demethylubiquinone-9 3-o-methyltransferase | S-Adenosyl-L-methionine + 2-Octaprenyl-3-methyl-5-hydroxy-6-methoxy-1,4-benzoquinone <=> H+ + S-Adenosyl-homocysteine + Ubiquinone-8 | cytosol | 2.1.1.64 | NZ_CP032707_1_1371001_1370282 | -
S-adenosyl-L-methionine:3-polyprenylcatechol 1-O-methyltransferase | S-Adenosyl-L-methionine + 3-Polyprenylcatechol <=> H+ + S-Adenosyl-homocysteine + 2-Polyprenyl-6-methoxyphenol | cytosol | 2.1.1.222 | NZ_CP032707_1_1371001_1370282 | -
R08781 | S-Adenosyl-L-methionine + 2-Polyprenyl-3-methyl-5-hydroxy-6-methoxy-1,4-benzoquinone <=> H+ + S-Adenosyl-homocysteine + Q | cytosol | 2.1.1.64 | NZ_CP032707_1_1371001_1370282 | -
rxn03397_c0 | S-Adenosyl-L-methionine + 2-Octaprenyl-6-methoxy-1,4-benzoquinone => H+ + S-Adenosyl-homocysteine + 2-Octaprenyl-3-methyl-6-methoxy-1,4-benzoquinone | cytosol | 2.1.1.201 | NZ_CP032707_1_789288_788560 | -
rxn03894 | 4-Hydroxybenzoate + all-trans-Hexaprenyl diphosphate => PPi + H+ + 3-Hexaprenyl-4-hydroxybenzoate | cytosol | 2.5.1.39 | - | -
solanesyl-diphosphate:4-hydroxybenzoate nonaprenyltransferase | 4-Hydroxybenzoate + Solanesyl diphosphate => PPi + H+ + Nonaprenyl-4-hydroxybenzoate | cytosol | 2.5.1.39 | - | -
2-Octaprenyl-6-methoxy-benzoquinol methylase | S-Adenosyl-L-methionine + 2-Octaprenyl-6-methoxy-1,4-benzoquinol => H+ + S-Adenosyl-homocysteine + 2-Octaprenyl3-methyl-6-methoxy- 1,4-benzoquinol | cytosol | 2.1.1.201 | NZ_CP032707_1_789288_788560 | -
R08774 | S-Adenosyl-L-methionine + 2-Polyprenyl-6-methoxy-1,4-benzoquinone => H+ + S-Adenosyl-homocysteine + 2-Polyprenyl-3-methyl-6-methoxy-1,4-benzoquinone | cytosol | 2.1.1.201 | NZ_CP032707_1_789288_788560 | -

Genes: NZ_CP032707_1_789288_788560, NZ_CP032707_1_1371001_1370282